Lactobacillus delbrueckii subsp. sunkii strain JCM 17838 (Tjmoutinho/Lactobacillus): Glycolysis / Gluconeogenesis
Organism: Lactobacillus delbrueckii subsp. allosunkii
18 reactions and 23 genes.
The model file names no subsystems; reactions are grouped by the subsystem or pathway that their identifiers have in BiGG, VMH, KEGG or MetaCyc, so a group may be only a fragment of its pathway.

1. ATP:oxaloacetate carboxy-lyase (transphosphorylating;phosphoenolpyruvate-forming) (rxn00247_c), EC 4.1.1.49
   ATP + Oxaloacetate -> ADP + CO2 + Phosphoenolpyruvate  (cytosol)
   Genes: 1050107_._3_._peg_._793

2. ITP:oxaloacetate carboxy-lyase (adding ITP; phosphoenolpyruvate-forming) (rxn00519_c), EC 4.1.1.32
   Oxaloacetate + ITP <-> CO2 + Phosphoenolpyruvate + IDP  (cytosol)
   Genes: 1050107_._3_._peg_._802

3. ATP:pyruvate 2-O-phosphotransferase (rxn00148_c), EC 2.7.1.40
   ATP + Pyruvate <-> ADP + Phosphoenolpyruvate + H+  (cytosol)
   Genes: 1050107_._3_._peg_._824

4. 2-phospho-D-glycerate hydro-lyase (phosphoenolpyruvate-forming) (rxn00459_c), EC 4.2.1.11
   2-Phospho-D-glycerate <-> H2O + Phosphoenolpyruvate  (cytosol)
   Genes: 1050107_._3_._peg_._1194

5. Salicin 6-phosphate glucohydrolase (rxn03482_c), EC 3.2.1.86
   H2O + Salicin-6P -> beta-D-Glucose 6-phosphate + Saligenin  (cytosol)
   Genes: (1050107_._3_._peg_._1149 or 1050107_._3_._peg_._198 or 1050107_._3_._peg_._352) or (1050107_._3_._peg_._1149 or 1050107_._3_._peg_._198 or 1050107_._3_._peg_._352)

6. beta-D-Glucose 6-phosphate ketol-isomerase (rxn02380_c), EC 5.3.1.9
   beta-D-Glucose 6-phosphate <-> D-fructose-6-phosphate  (cytosol)
   Genes: 1050107_._3_._peg_._692

7. ATP:beta-D-glucose 6-phosphotransferase (rxn01169_c), EC 2.7.1.1, 2.7.1.2
   ATP + beta-D-Glucose <-> ADP + H+ + beta-D-Glucose 6-phosphate  (cytosol)
   Genes: 1050107_._3_._peg_._186

8. alpha-D-Glucose 6-phosphate ketol-isomerase (rxn01977_c), EC 5.1.3.15, 5.3.1.9
   D-glucose-6-phosphate <-> beta-D-Glucose 6-phosphate  (cytosol)
   Genes: 1050107_._3_._peg_._692

9. D-Glyceraldehyde-3-phosphate:NAD+ oxidoreductase(phosphorylating) (rxn00781_c), EC 1.2.1.12, 1.2.1.59
   NAD + Phosphate + Glyceraldehyde3-phosphate <-> NADH + H+ + 1,3-Bisphospho-D-glycerate  (cytosol)
   Genes: 1050107_._3_._peg_._642

10. ATP:3-phospho-D-glycerate 1-phosphotransferase (rxn01100_c), EC 2.7.2.3
   ATP + 3-Phosphoglycerate <-> ADP + 1,3-Bisphospho-D-glycerate  (cytosol)
   Genes: 1050107_._3_._peg_._643

11. 3-phospho-D-glycerate 1,2-phosphomutase (rxn01216_c), EC 5.4.2.1, 5.4.2.4
   H+ + 1,3-Bisphospho-D-glycerate <-> DPG  (cytosol)
   Genes: 1050107_._3_._peg_._1617

12. GTP:oxaloacetate carboxy-lyase (adding GTP;phosphoenolpyruvate-forming) (rxn00305_c), EC 4.1.1.32
   Oxaloacetate + GTP -> CO2 + GDP + Phosphoenolpyruvate  (cytosol)
   Genes: 1050107_._3_._peg_._802

13. (S)-Lactate:NAD+ oxidoreductase (rxn00499_c), EC 1.1.1.27
   NAD + L-Lactate <-> NADH + Pyruvate + H+  (cytosol)
   Genes: (1050107_._3_._peg_._164 or 1050107_._3_._peg_._187 or 1050107_._3_._peg_._188) or (1050107_._3_._peg_._164 or 1050107_._3_._peg_._187 or 1050107_._3_._peg_._188)

14. D-glyceraldehyde-3-phosphate aldose-ketose-isomerase (rxn00747_c), EC 5.3.1.1
   Glyceraldehyde3-phosphate <-> Glycerone-phosphate  (cytosol)
   Genes: 1050107_._3_._peg_._644

15. Arbutin 6-phosphate glucohydrolase (rxn03481_c), EC 3.2.1.86
   H2O + Arbutin-6P -> Quinol + beta-D-Glucose 6-phosphate  (cytosol)
   Genes: (1050107_._3_._peg_._1149 or 1050107_._3_._peg_._198 or 1050107_._3_._peg_._352) or (1050107_._3_._peg_._1149 or 1050107_._3_._peg_._198 or 1050107_._3_._peg_._352)

16. 2-Phospho-D-glycerate 2,3-phosphomutase (rxn01106_c), EC 5.4.2.1, 5.4.2.11, 5.4.2.12
   2-Phospho-D-glycerate <-> 3-Phosphoglycerate  (cytosol)
   Genes: 1050107_._3_._peg_._1589 or 1050107_._3_._peg_._1707 or 1050107_._3_._peg_._314

17. Ethanol:NAD+ oxidoreductase (rxn00543_c), EC 1.1.1.1, 1.1.1.71
   NAD + Ethanol <-> NADH + H+ + Acetaldehyde  (cytosol)
   Genes: (1050107_._3_._peg_._1432 or 1050107_._3_._peg_._1568 or 1050107_._3_._peg_._901) or (1050107_._3_._peg_._1432 or 1050107_._3_._peg_._1568 or 1050107_._3_._peg_._901)

18. alpha-D-Glucose 1-phosphate 1,6-phosphomutase (rxn00704_c), EC 5.4.2.2, 5.4.2.5
   Glucose-1-phosphate <-> D-glucose-6-phosphate  (cytosol)
   Genes: 1050107_._3_._peg_._269

Genes: 1050107_._3_._peg_._793, 1050107_._3_._peg_._802, 1050107_._3_._peg_._824, 1050107_._3_._peg_._1149, 1050107_._3_._peg_._198, 1050107_._3_._peg_._352, 1050107_._3_._peg_._642, 1050107_._3_._peg_._692, 1050107_._3_._peg_._164, 1050107_._3_._peg_._187, 1050107_._3_._peg_._188, 1050107_._3_._peg_._644, 1050107_._3_._peg_._186, 1050107_._3_._peg_._643, 1050107_._3_._peg_._1589, 1050107_._3_._peg_._1707, 1050107_._3_._peg_._314, 1050107_._3_._peg_._1432, 1050107_._3_._peg_._1568, 1050107_._3_._peg_._901, 1050107_._3_._peg_._1194, 1050107_._3_._peg_._1617, 1050107_._3_._peg_._269